Cardiolipin Biosynthesis CL(16:0/22:6(4Z,7Z,10Z,13Z,16Z,19Z)/18:0/16:0) (SMP0077653, PW078669)

Organism: Bos taurus
Category: Metabolite Pathway / Metabolic
Propagated by homology from SMP0027455

Description:
Cardiolipin (CL) is an important component of the inner mitochondrial membrane where it constitutes about 20% of the total lipid composition. It is essential for the optimal function of numerous enzymes that are involved in mitochondrial energy metabolism. (Wikipedia) Cardiolipin biosynthesis occurs mainly in the mitochondria, but there also exists an alternative synthesis route for CDP-diacylglycerol that takes place in the endoplasmic reticulum. This second route may supplement this pathway. All membrane-localized enzymes are coloured dark green in the image. First, dihydroxyacetone phosphate (or glycerone phosphate) from glycolysis is used by the cytosolic enzyme glycerol-3-phosphate dehydrogenase [NAD(+)] to synthesize sn-glycerol 3-phosphate. Second, the mitochondrial outer membrane enzyme glycerol-3-phosphate acyltransferase esterifies an acyl-group to the sn-1 position of sn-glycerol 3-phosphate to form 1-acyl-sn-glycerol 3-phosphate (lysophosphatidic acid or LPA). Third, the enzyme 1-acyl-sn-glycerol-3-phosphate acyltransferase converts LPA into phosphatidic acid (PA or 1,2-diacyl-sn-glycerol 3-phosphate) by esterifying an acyl-group to the sn-2 position of the glycerol backbone. PA is then transferred to the inner mitochondrial membrane to continue cardiolipin synthesis. Fourth, magnesium-dependent phosphatidate cytidylyltransferase catalyzes the conversion of PA into CDP-diacylglycerol. Fifth, CDP-diacylglycerol--glycerol-3-phosphate 3-phosphatidyltransferase synthesizes phosphatidylglycerophosphate (PGP). Sixth, phosphatidylglycerophosphatase and protein-tyrosine phosphatase dephosphorylates PGP to form phosphatidylglycerol (PG). Last, cardiolipin synthase catalyzes the synthesis of cardiolipin by transferring a phosphatidyl group from a second CDP-diacylglycerol to PG. It requires a divalent metal cation cofactor.

Proteins:
Glycerol-3-phosphate dehydrogenase [NAD(+)], cytoplasmic (GPD1, Q5EA88); Phosphatidate cytidylyltransferase 2 (CDS2, A0JNC1); Dihydroxyacetone phosphate acyltransferase (GNPAT, A4IF87); CDP-diacylglycerol--glycerol-3-phosphate 3-phosphatidyltransferase, mitochondrial (PGS1, Q2KJ28); CRLS1 protein (CRLS1, A5PJS7); Protein tyrosine phosphatase, mitochondrial 1 (PTPMT1, Q2NKZ7); 1-acyl-sn-glycerol-3-phosphate acyltransferase delta (AGPAT4, Q5E9R2)

Metabolites:
CDP-DG(16:0/22:6(4Z,7Z,10Z,13Z,16Z,19Z)); CDP-DG(18:0/16:0); CL(16:0/22:6(4Z,7Z,10Z,13Z,16Z,19Z)/18:0/16:0); Coenzyme A; Cytidine monophosphate; Cytidine triphosphate; Dihydroxyacetone phosphate; Docosahexaenoyl-CoA; Glycerol 3-phosphate; Hydrogen Ion; LPA(16:0/0:0); NAD; NADH; PA(16:0/22:6(4Z,7Z,10Z,13Z,16Z,19Z)); PG(16:0/22:6(4Z,7Z,10Z,13Z,16Z,19Z)); PGP(16:0/22:6(4Z,7Z,10Z,13Z,16Z,19Z)); Palmityl-CoA; Phosphate; Pyrophosphate; Water

Reactions and transport:
1. NADH + Dihydroxyacetone phosphate + Hydrogen Ion => NAD + Glycerol 3-phosphate; enzyme: Glycerol-3-phosphate dehydrogenase [NAD(+)], cytoplasmic (GPD1)
2. Palmityl-CoA + Glycerol 3-phosphate => Coenzyme A + LPA(16:0/0:0); enzyme: Dihydroxyacetone phosphate acyltransferase (GNPAT)
3. Docosahexaenoyl-CoA + LPA(16:0/0:0) => Coenzyme A + PA(16:0/22:6(4Z,7Z,10Z,13Z,16Z,19Z)); enzyme: 1-acyl-sn-glycerol-3-phosphate acyltransferase delta (AGPAT4)
4. Transport: PA(16:0/22:6(4Z,7Z,10Z,13Z,16Z,19Z)) [Mitochondrial Outer Membrane] => PA(16:0/22:6(4Z,7Z,10Z,13Z,16Z,19Z)) [Mitochondrial Inner Membrane]
5. Cytidine triphosphate + PA(16:0/22:6(4Z,7Z,10Z,13Z,16Z,19Z)) => CDP-DG(16:0/22:6(4Z,7Z,10Z,13Z,16Z,19Z)) + Pyrophosphate; enzyme: Phosphatidate cytidylyltransferase 2 (CDS2); EC 2.7.7.41
6. CDP-DG(16:0/22:6(4Z,7Z,10Z,13Z,16Z,19Z)) + Glycerol 3-phosphate => Cytidine monophosphate + PGP(16:0/22:6(4Z,7Z,10Z,13Z,16Z,19Z)); enzyme: CDP-diacylglycerol--glycerol-3-phosphate 3-phosphatidyltransferase, mitochondrial (PGS1); EC 2.7.8.5
7. Water + PGP(16:0/22:6(4Z,7Z,10Z,13Z,16Z,19Z)) => PG(16:0/22:6(4Z,7Z,10Z,13Z,16Z,19Z)) + Phosphate; enzyme: Protein tyrosine phosphatase, mitochondrial 1 (PTPMT1)
8. PG(16:0/22:6(4Z,7Z,10Z,13Z,16Z,19Z)) + CDP-DG(18:0/16:0) => Cytidine monophosphate + CL(16:0/22:6(4Z,7Z,10Z,13Z,16Z,19Z)/18:0/16:0); enzyme: CRLS1 protein (CRLS1)

Linked pathways:
Glycolysis via Dihydroxyacetone phosphate

References:
PMID 22409430, PMID 16305752, PMID 19393038